Organism: Rattus norvegicus
Category: Metabolic

## Description
A triglyceride (TG, triacylglycerol, TAG, or triacylglyceride) is an ester derived from glycerol and three fatty acids. Triglycerides are the main constituents of body fat in humans and other animals, as well as vegetable fat. They are also present in the blood to enable the bidirectional transference of adipose fat and blood glucose from the liver, and are a major component of human skin oils (Wikipedia). De novo biosynthesis of triglycerides is also known as the phosphatidic acid pathway, and it is mainly associated with the liver and adipose tissue. All membrane-localized enzymes are coloured dark green in the image. First, dihydroxyacetone phosphate (or glycerone phosphate) from glycolysis is used by the cytosolic enzyme glycerol-3-phosphate dehydrogenase [NAD(+)] to synthesize sn-glycerol 3-phosphate. Second, the mitochondrial outer membrane enzyme glycerol-3-phosphate acyltransferase esterifies an acyl-group to the sn-1 position of sn-glycerol 3-phosphate to form 1-acyl-sn-glycerol 3-phosphate (lysophosphatidic acid or LPA). The next three steps are localized to the endoplasmic reticulum membrane. The enzyme 1-acyl-sn-glycerol-3-phosphate acyltransferase converts LPA into phosphatidic acid (1,2-diacyl-sn-glycerol 3-phosphate) by esterifying an acyl-group to the sn-2 position of the glycerol backbone. Next, magnesium-dependent phosphatidate phosphatase catalyzes the conversion of phosphatidic acid into diacylglycerol. Last, the enzyme diacylglycerol O-acyltransferase synthesizes triacylglycerol from diacylglycerol and a fatty acyl-CoA.

## Steps
1. NADH + Dihydroxyacetone phosphate + Hydrogen Ion => NAD + Glycerol 3-phosphate; enzyme: Glycerol-3-phosphate dehydrogenase [NAD(+)], cytoplasmic (Gpd1l)
2. Oleoyl-CoA + Glycerol 3-phosphate => Coenzyme A + LPA(18:1(9Z)/0:0); enzyme: Glycerol-3-phosphate acyltransferase 2, mitochondrial (Gpat2)
3. Transport: LPA(18:1(9Z)/0:0) [Mitochondrial Outer Membrane] => LPA(18:1(9Z)/0:0) [Endoplasmic Reticulum Membrane]
4. LPA(18:1(9Z)/0:0) + alpha-Linolenoyl-CoA => Coenzyme A + PA(18:1(9Z)/18:3(9Z,12Z,15Z)); enzyme: 1-acylglycerol-3-phosphate O-acyltransferase 1
5. Water + PA(18:1(9Z)/18:3(9Z,12Z,15Z)) => DG(18:1(9Z)/18:3(9Z,12Z,15Z)/0:0) + Phosphate; enzyme: Lipin 2
6. Tetracosanoyl-CoA + DG(18:1(9Z)/18:3(9Z,12Z,15Z)/0:0) => Coenzyme A + TG(18:1(9Z)/18:3(9Z,12Z,15Z)/24:0); enzyme: Diacylglycerol O-acyltransferase (Dgat1)

## Linked pathways
Glycolysis via Dihydroxyacetone phosphate

## Proteins
Glycerol-3-phosphate dehydrogenase [NAD(+)] (Gpd1l, D3ZAP9); Glycerol-3-phosphate acyltransferase 2, mitochondrial (Gpat2, D3ZI76); 1-acylglycerol-3-phosphate O-acyltransferase 1; Lipin 2; Diacylglycerol O-acyltransferase 1 (Dgat1, Q9ERM3)

## Metabolites
Coenzyme A; DG(18:1(9Z)/18:3(9Z,12Z,15Z)/0:0); Dihydroxyacetone phosphate; Glycerol 3-phosphate; Hydrogen Ion; LPA(18:1(9Z)/0:0); NAD; NADH; Oleoyl-CoA; PA(18:1(9Z)/18:3(9Z,12Z,15Z)); Phosphate; TG(18:1(9Z)/18:3(9Z,12Z,15Z)/24:0); Tetracosanoyl-CoA; Water; alpha-Linolenoyl-CoA

Pathway: De Novo Triacylglycerol Biosynthesis TG(18:1(9Z)/18:3(9Z,12Z,15Z)/24:0) (SMP0090478, PW091498)